One subsystem of Lactobacillus aviarius strain UMNLAv14 (Tjmoutinho/Lactobacillus), a genome-scale metabolic model of Ligilactobacillus aviarius: 7 reactions and 1 gene.
The model file names no subsystems; reactions are grouped by the subsystem or pathway that their identifiers have in BiGG, VMH, KEGG or MetaCyc, so a group may be only a fragment of its pathway.

- 2-Oxoglutarate + L-Tyrosine ⇌ L-Glutamate + p-hydroxyphenylpyruvate in the cytosol. L-Tyrosine:2-oxoglutarate aminotransferase (EC 2.6.1.1, 2.6.1.5, 2.6.1.57), encoded by 1606__SBML_DOT>SBML_DOT__peg_._752.
- S-Adenosyl-L-methionine + 2-Octaprenyl-6-methoxy-1,4-benzoquinone → S-Adenosyl-homocysteine + H+ + 2-Octaprenyl-3-methyl-6-methoxy-1,4-benzoquinone in the cytosol. rxn03397_c (EC 2.1.1.201), no gene assigned.
- NADPH + O2 + H+ + 2-Octaprenyl-3-methyl-6-methoxy-1,4-benzoquinone → H2O + NADP + 2-Octaprenyl-3-methyl-5-hydroxy-6-methoxy-1,4-benzoquinone in the cytosol. 2-Octaprenyl-3-methyl-6-methoxy-1,4-benzoquinone ,NADPH2:oxygen oxidoreductase (EC 1.14.13.-), no gene assigned.
- S-Adenosyl-L-methionine + 2-Octaprenyl-3-methyl-5-hydroxy-6-methoxy-1,4-benzoquinone → S-Adenosyl-homocysteine + H+ + Ubiquinone-8 in the cytosol. 3-demethylubiquinone-9 3-o-methyltransferase (EC 2.1.1.64), no gene assigned.
- 4-Hydroxybenzoate + Farnesylfarnesylgeraniol → PPi + H+ + 3-Octaprenyl-4-hydroxybenzoate in the cytosol. all-trans-octaprenyl-diphosphate:4-hydroxybenzoate 3-octaprenyltransferase (EC 2.5.1.-, 2.5.1.39), no gene assigned.
- H+ + 3-Octaprenyl-4-hydroxybenzoate → CO2 + 2-Octaprenylphenol in the cytosol. 3-octaprenyl-4-hydroxybenzoate carboxy-lyase (EC 4.1.1.-), no gene assigned.
- S-Adenosyl-L-methionine + 2-Octaprenyl-6-hydroxyphenol → S-Adenosyl-homocysteine + H+ + 2-Octaprenyl-6-methoxyphenol in the cytosol. S-adenosyl-L-methionine:3-(all-trans-octaprenyl)benzene-1,2-diol 2-O-methyltransferase (EC 2.1.1.222), no gene assigned.

Subsystem: Ubiquinone and other terpenoid-quinone biosynthesis